MPB_bin_000002 (msysbio/microbetag): Transport, Inner Membrane
Organism: an organism or community that the file does not name
71 reactions and 11 genes.
The model file names no subsystems; reactions are grouped by the subsystem or pathway that their identifiers have in BiGG, VMH, KEGG or MetaCyc, so a group may be only a fragment of its pathway.

1. 1,2 diacylglycerol transport via flipping (periplasm to cytoplasm, n-C14:0)
   1,2-Diacyl-sn-glycerol (ditetradecanoyl, n-C14:0) [periplasm] → 1,2-Diacyl-sn-glycerol (ditetradecanoyl, n-C14:0) [cytosol]

2. 1,2 diacylglycerol transport via flipping (periplasm to cytoplasm, n-C14:1)
   1,2-Diacyl-sn-glycerol (ditetradec-7-enoyl, n-C14:1) [periplasm] → 1,2-Diacyl-sn-glycerol (ditetradec-7-enoyl, n-C14:1) [cytosol]

3. 1,2 diacylglycerol transport via flipping (periplasm to cytoplasm, n-C16:0)
   1,2-Diacyl-sn-glycerol (dihexadecanoyl, n-C16:0) [periplasm] → 1,2-Diacyl-sn-glycerol (dihexadecanoyl, n-C16:0) [cytosol]

4. 1,2 diacylglycerol transport via flipping (periplasm to cytoplasm, n-C16:1)
   1,2-Diacyl-sn-glycerol (dihexadec-9-enoyl, n-C16:1) [periplasm] → 1,2-Diacyl-sn-glycerol (dihexadec-9-enoyl, n-C16:1) [cytosol]

5. 1,2 diacylglycerol transport via flipping (periplasm to cytoplasm, n-C18:0)
   1,2-Diacyl-sn-glycerol (dioctadecanoyl, n-C18:0) [periplasm] → 1,2-Diacyl-sn-glycerol (dioctadecanoyl, n-C18:0) [cytosol]

6. 1,2 diacylglycerol transport via flipping (periplasm to cytoplasm, n-C18:1)
   1,2-Diacyl-sn-glycerol (dioctadec-11-enoyl, n-C18:1) [periplasm] → 1,2-Diacyl-sn-glycerol (dioctadec-11-enoyl, n-C18:1) [cytosol]

7. 1,4-alpha-D-glucan transport via ABC system (periplasm)
   1,4-alpha-D-glucan [periplasm] + ATP [cytosol] + H2O [cytosol] → 1,4-alpha-D-glucan [cytosol] + ADP [cytosol] + H+ [cytosol] + Phosphate [cytosol]

8. 2 5 diketo D gluconate transport via proton symport  reversible  periplasm
   2,5-diketo-D-gluconate [periplasm] + H+ [periplasm] → 2,5-diketo-D-gluconate [cytosol] + H+ [cytosol]

9. 2-Acyl-sn-glycero-3-phosphatidate (n-C12:0) transporter via facilitated diffusion (periplasm)
   2-dodecanoyl-sn-glycerol 3-phosphate [periplasm] → 2-dodecanoyl-sn-glycerol 3-phosphate [cytosol]

10. 2-Acyl-sn-glycero-3-phosphoethanolamine (n-C12:0) transporter via facilitated diffusion (periplasm)
   2-Acyl-sn-glycero-3-phosphoethanolamine (n-C12:0) [periplasm] → 2-Acyl-sn-glycero-3-phosphoethanolamine (n-C12:0) [cytosol]

11. 2-Acyl-sn-glycero-3-phosphoethanolamine (n-C14:1) transporter via facilitated diffusion (periplasm)
   2-Acyl-sn-glycero-3-phosphoethanolamine (n-C14:1) [periplasm] → 2-Acyl-sn-glycero-3-phosphoethanolamine (n-C14:1) [cytosol]

12. 2-Acyl-sn-glycero-3-phosphoethanolamine (n-C16:1) transporter via facilitated diffusion (periplasm)
   2-Acyl-sn-glycero-3-phosphoethanolamine (n-C16:1) [periplasm] → 2-Acyl-sn-glycero-3-phosphoethanolamine (n-C16:1) [cytosol]

13. 2-Acyl-sn-glycero-3-phosphoglycerol (n-C12:0) transporter via facilitated diffusion (periplasm)
   2-Acyl-sn-glycero-3-phosphoglycerol (n-C12:0) [periplasm] → 2-Acyl-sn-glycero-3-phosphoglycerol (n-C12:0) [cytosol]

14. 2-Acyl-sn-glycero-3-phosphoglycerol (n-C14:0) transporter via facilitated diffusion (periplasm)
   2-Acyl-sn-glycero-3-phosphoglycerol (n-C14:0) [periplasm] → 2-Acyl-sn-glycero-3-phosphoglycerol (n-C14:0) [cytosol]

15. 2-Acyl-sn-glycero-3-phosphoglycerol (n-C14:1) transporter via facilitated diffusion (periplasm)
   2-Acyl-sn-glycero-3-phosphoglycerol (n-C14:1) [periplasm] → 2-Acyl-sn-glycero-3-phosphoglycerol (n-C14:1) [cytosol]

16. 2-Acyl-sn-glycero-3-phosphoglycerol (n-C16:0) transporter via facilitated diffusion (periplasm)
   2-Acyl-sn-glycero-3-phosphoglycerol (n-C16:0) [periplasm] → 2-Acyl-sn-glycero-3-phosphoglycerol (n-C16:0) [cytosol]

17. 2-Acyl-sn-glycero-3-phosphoglycerol (n-C16:1) transporter via facilitated diffusion (periplasm)
   2-Acyl-sn-glycero-3-phosphoglycerol (n-C16:1) [periplasm] → 2-Acyl-sn-glycero-3-phosphoglycerol (n-C16:1) [cytosol]

18. 2-Acyl-sn-glycero-3-phosphoglycerol (n-C18:0) transporter via facilitated diffusion (periplasm)
   2-Acyl-sn-glycero-3-phosphoglycerol (n-C18:0) [periplasm] → 2-Acyl-sn-glycero-3-phosphoglycerol (n-C18:0) [cytosol]

19. 2-Acyl-sn-glycero-3-phosphoglycerol (n-C18:1) transporter via facilitated diffusion (periplasm)
   2-Acyl-sn-glycero-3-phosphoglycerol (n-C18:1) [periplasm] → 2-Acyl-sn-glycero-3-phosphoglycerol (n-C18:1) [cytosol]

20. Quorum signal AI-2 exporter
   (2R,4S)-2-methyl-2,3,3,4-tetrahydroxytetrahydrofuran [cytosol] → (2R,4S)-2-methyl-2,3,3,4-tetrahydroxytetrahydrofuran [periplasm]
   Genes: MPB_bin_000002_contig_000001_499

21. Arsenate reversible transport via symport (periplasm)
   Arsenate [periplasm] + H+ [periplasm] → Arsenate [cytosol] + H+ [cytosol]

22. L-aspartate transport via ABC system (periplasm), EC 3.6.3.21
   L-Aspartate [periplasm] + ATP [cytosol] + H2O [cytosol] → ADP [cytosol] + L-Aspartate [cytosol] + H+ [cytosol] + Phosphate [cytosol]
   Genes: MPB_bin_000002_contig_000001_1192

23. L-Cysteinylglycine (Cys-Gly) transport via ABC system (periplasm)
   ATP [cytosol] + Cys Gly [periplasm] + H2O [cytosol] → ADP [cytosol] + Cys Gly [cytosol] + H+ [cytosol] + Phosphate [cytosol]

24. CO2 transporter via diffusion (periplasm)
   CO2 [periplasm] ⇌ CO2 [cytosol]
   Genes: none (spontaneous)

25. Co transport via diffusion (periplasm to cytosol)
   Carbon monoxide [periplasm] ⇌ Carbon monoxide [cytosol]
   Genes: none (spontaneous)

26. D-alanine transport in via proton symport (periplasm)
   D-Alanine [periplasm] + H+ [periplasm] → D-Alanine [cytosol] + H+ [cytosol]

27. M-diaminopimelic acid ABC transport (periplasm)
   Meso-2,6-Diaminoheptanedioate [periplasm] + ATP [cytosol] + H2O [cytosol] → Meso-2,6-Diaminoheptanedioate [cytosol] + ADP [cytosol] + H+ [cytosol] + Phosphate [cytosol]

28. Iron (II) transport via ABC system (GTP) (periplasm)
   Fe2+ [periplasm] + GTP [cytosol] + H2O [cytosol] → Fe2+ [cytosol] + GDP [cytosol] + H+ [cytosol] + Phosphate [cytosol]
   Genes: MPB_bin_000002_contig_000001_1643 or MPB_bin_000002_contig_000001_1758

29. Iron (III) transport via ABC system (GTP) (periplasm)
   Iron (Fe3+) [periplasm] + GTP [cytosol] + H2O [cytosol] → Iron (Fe3+) [cytosol] + GDP [cytosol] + H+ [cytosol] + Phosphate [cytosol]
   Genes: MPB_bin_000002_contig_000001_1758

30. L-glutamine transport via ABC system (periplasm), EC 3.6.3.21
   ATP [cytosol] + L-Glutamine [periplasm] + H2O [cytosol] → ADP [cytosol] + L-Glutamine [cytosol] + H+ [cytosol] + Phosphate [cytosol]
   Genes: MPB_bin_000002_contig_000001_1234

31. L-glutamate transport via ABC system (periplasm), EC 3.6.3.21
   ATP [cytosol] + L-Glutamate [periplasm] + H2O [cytosol] → ADP [cytosol] + L-Glutamate [cytosol] + H+ [cytosol] + Phosphate [cytosol]
   Genes: MPB_bin_000002_contig_000001_1192

32. Glycerol transport via channel (periplasm)
   Glycerol [cytosol] ⇌ Glycerol [periplasm]
   Genes: none (spontaneous)

33. Glutathione export via ABC system (cytoplasm to periplasm)
   ATP [cytosol] + Reduced glutathione [cytosol] + H2O [cytosol] → ADP [cytosol] + Reduced glutathione [periplasm] + H+ [cytosol] + Phosphate [cytosol]
   Genes: MPB_bin_000002_contig_000001_1511

34. H2O transport via diffusion (periplasm)
   H2O [periplasm] ⇌ H2O [cytosol]
   Genes: none (spontaneous)

35. Mercury  Hg2  transport via diffusion  periplasm to cytoplasm
   Mercury charged 2 [periplasm] → Mercury charged 2 [cytosol]

36. Cytosine transport in via proton symport  periplasm
   5-Methylcytosine [periplasm] + H+ [periplasm] → 5-Methylcytosine [cytosol] + H+ [cytosol]

37. Methanol reversible transport via diffusion (periplasm)
   Methanol [periplasm] ⇌ Methanol [cytosol]
   Genes: none (spontaneous)

38. L-methionine transport via ABC system (periplasm)
   ATP [cytosol] + H2O [cytosol] + L-Methionine [periplasm] → ADP [cytosol] + H+ [cytosol] + L-Methionine [cytosol] + Phosphate [cytosol]
   Genes: MPB_bin_000002_contig_000001_1234 or MPB_bin_000002_contig_000001_1523

39. Nitrate transport via ABC system (periplasm), EC 3.6.3.26
   ATP [cytosol] + H2O [cytosol] + Nitrate [periplasm] → ADP [cytosol] + H+ [cytosol] + Nitrate [cytosol] + Phosphate [cytosol]
   Genes: MPB_bin_000002_contig_000001_886

40. Phosphatidate transport via ABC system (n-C12:0, periplasm)
   ATP [cytosol] + H2O [cytosol] + 1,2-didodecanoyl-sn-glycerol 3-phosphate [cytosol] → ADP [cytosol] + H+ [cytosol] + 1,2-didodecanoyl-sn-glycerol 3-phosphate [periplasm] + Phosphate [cytosol]
   Genes: MPB_bin_000002_contig_000001_1330 or MPB_bin_000002_contig_000001_1515

41. Phosphatidate transport via ABC system (n-C14:0, periplasm)
   ATP [cytosol] + H2O [cytosol] + 1,2-ditetradecanoyl-sn-glycerol 3-phosphate [cytosol] → ADP [cytosol] + H+ [cytosol] + 1,2-ditetradecanoyl-sn-glycerol 3-phosphate [periplasm] + Phosphate [cytosol]
   Genes: MPB_bin_000002_contig_000001_1515

42. Phosphatidate transport via ABC system (n-C14:1, periplasm)
   ATP [cytosol] + H2O [cytosol] + 1,2-ditetradec-7-enoyl-sn-glycerol 3-phosphate [cytosol] → ADP [cytosol] + H+ [cytosol] + 1,2-ditetradec-7-enoyl-sn-glycerol 3-phosphate [periplasm] + Phosphate [cytosol]
   Genes: MPB_bin_000002_contig_000001_1515

43. Phosphatidate transport via ABC system (n-C16:0, periplasm)
   ATP [cytosol] + H2O [cytosol] + 1,2-dihexadecanoyl-sn-glycerol 3-phosphate [cytosol] → ADP [cytosol] + H+ [cytosol] + 1,2-dihexadecanoyl-sn-glycerol 3-phosphate [periplasm] + Phosphate [cytosol]
   Genes: MPB_bin_000002_contig_000001_1330 or MPB_bin_000002_contig_000001_1515

44. Phosphatidate transport via ABC system (n-C16:1, periplasm)
   ATP [cytosol] + H2O [cytosol] + 1,2-dihexadec-9-enoyl-sn-glycerol 3-phosphate [cytosol] → ADP [cytosol] + H+ [cytosol] + 1,2-dihexadec-9-enoyl-sn-glycerol 3-phosphate [periplasm] + Phosphate [cytosol]
   Genes: MPB_bin_000002_contig_000001_1330 or MPB_bin_000002_contig_000001_1515

45. Phosphatidate transport via ABC system (n-C18:0, periplasm)
   ATP [cytosol] + H2O [cytosol] + 1,2-dioctadecanoyl-sn-glycerol 3-phosphate [cytosol] → ADP [cytosol] + H+ [cytosol] + 1,2-dioctadecanoyl-sn-glycerol 3-phosphate [periplasm] + Phosphate [cytosol]
   Genes: MPB_bin_000002_contig_000001_1330 or MPB_bin_000002_contig_000001_1515

46. Phosphatidate transport via ABC system (n-C18:1, periplasm)
   ATP [cytosol] + H2O [cytosol] + 1,2-dioctadec-11-enoyl-sn-glycerol 3-phosphate [cytosol] → ADP [cytosol] + H+ [cytosol] + 1,2-dioctadec-11-enoyl-sn-glycerol 3-phosphate [periplasm] + Phosphate [cytosol]
   Genes: MPB_bin_000002_contig_000001_1330 or MPB_bin_000002_contig_000001_1515

47. Phosphatidylethanolamine transport via ABC system (n-C12:0, periplasm)
   ATP [cytosol] + H2O [cytosol] + Phosphatidylethanolamine (didodecanoyl, n-C12:0) [cytosol] → ADP [cytosol] + H+ [cytosol] + Phosphatidylethanolamine (didodecanoyl, n-C12:0) [periplasm] + Phosphate [cytosol]
   Genes: MPB_bin_000002_contig_000001_1330 or MPB_bin_000002_contig_000001_1515

48. Phosphatidylethanolamine transport via ABC system (n-C14:1, periplasm)
   ATP [cytosol] + H2O [cytosol] + Phosphatidylethanolamine (ditetradec-7-enoyl, n-C14:1) [cytosol] → ADP [cytosol] + H+ [cytosol] + Phosphatidylethanolamine (ditetradec-7-enoyl, n-C14:1) [periplasm] + Phosphate [cytosol]
   Genes: MPB_bin_000002_contig_000001_1330 or MPB_bin_000002_contig_000001_1515

49. Phosphatidylethanolamine transport via ABC system (n-C16:1, periplasm)
   ATP [cytosol] + H2O [cytosol] + Phosphatidylethanolamine (dihexadec-9enoyl, n-C16:1) [cytosol] → ADP [cytosol] + H+ [cytosol] + Phosphatidylethanolamine (dihexadec-9enoyl, n-C16:1) [periplasm] + Phosphate [cytosol]
   Genes: MPB_bin_000002_contig_000001_1330 or MPB_bin_000002_contig_000001_1515

50. Phosphatidylglycerol transport via ABC system (n-C12:0, periplasm)
   ATP [cytosol] + H2O [cytosol] + Phosphatidylglycerol (didodecanoyl, n-C12:0) [cytosol] → ADP [cytosol] + H+ [cytosol] + Phosphatidylglycerol (didodecanoyl, n-C12:0) [periplasm] + Phosphate [cytosol]
   Genes: MPB_bin_000002_contig_000001_1330 or MPB_bin_000002_contig_000001_1515

51. Phosphatidylglycerol transport via ABC system (n-C14:0, periplasm)
   ATP [cytosol] + H2O [cytosol] + Phosphatidylglycerol (ditetradecanoyl, n-C14:0) [cytosol] → ADP [cytosol] + H+ [cytosol] + Phosphatidylglycerol (ditetradecanoyl, n-C14:0) [periplasm] + Phosphate [cytosol]
   Genes: MPB_bin_000002_contig_000001_1330 or MPB_bin_000002_contig_000001_1515

52. Phosphatidylglycerol transport via ABC system (n-C14:1, periplasm)
   ATP [cytosol] + H2O [cytosol] + Phosphatidylglycerol (ditetradec-7-enoyl, n-C14:1) [cytosol] → ADP [cytosol] + H+ [cytosol] + Phosphatidylglycerol (ditetradec-7-enoyl, n-C14:1) [periplasm] + Phosphate [cytosol]
   Genes: MPB_bin_000002_contig_000001_1330 or MPB_bin_000002_contig_000001_1515

53. Phosphatidylglycerol transport via ABC system (n-C16:0, periplasm)
   ATP [cytosol] + H2O [cytosol] + Phosphatidylglycerol (dihexadecanoyl, n-C16:0) [cytosol] → ADP [cytosol] + H+ [cytosol] + Phosphatidylglycerol (dihexadecanoyl, n-C16:0) [periplasm] + Phosphate [cytosol]
   Genes: MPB_bin_000002_contig_000001_1330 or MPB_bin_000002_contig_000001_1515

54. Phosphatidylglycerol transport via ABC system (n-C16:1, periplasm)
   ATP [cytosol] + H2O [cytosol] + Phosphatidylglycerol (dihexadec-9-enoyl, n-C16:1) [cytosol] → ADP [cytosol] + H+ [cytosol] + Phosphatidylglycerol (dihexadec-9-enoyl, n-C16:1) [periplasm] + Phosphate [cytosol]
   Genes: MPB_bin_000002_contig_000001_1330 or MPB_bin_000002_contig_000001_1515

55. Phosphatidylglycerol transport via ABC system (n-C18:0, periplasm)
   ATP [cytosol] + H2O [cytosol] + Phosphatidylglycerol (dioctadecanoyl, n-C18:0) [cytosol] → ADP [cytosol] + H+ [cytosol] + Phosphatidylglycerol (dioctadecanoyl, n-C18:0) [periplasm] + Phosphate [cytosol]
   Genes: MPB_bin_000002_contig_000001_1330 or MPB_bin_000002_contig_000001_1515

56. Phosphatidylglycerol transport via ABC system (n-C18:1, periplasm)
   ATP [cytosol] + H2O [cytosol] + Phosphatidylglycerol (dioctadec-11-enoyl, n-C18:1) [cytosol] → ADP [cytosol] + H+ [cytosol] + Phosphatidylglycerol (dioctadec-11-enoyl, n-C18:1) [periplasm] + Phosphate [cytosol]
   Genes: MPB_bin_000002_contig_000001_1330 or MPB_bin_000002_contig_000001_1515

57. Phosphatidylglycerophosphate transport via ABC system (n-C12:0, periplasm)
   ATP [cytosol] + H2O [cytosol] + Phosphatidylglycerophosphate (didodecanoyl, n-C12:0) [cytosol] → ADP [cytosol] + H+ [cytosol] + Phosphatidylglycerophosphate (didodecanoyl, n-C12:0) [periplasm] + Phosphate [cytosol]
   Genes: MPB_bin_000002_contig_000001_1330 or MPB_bin_000002_contig_000001_1515

58. Phosphatidylglycerophosphate transport via ABC system (n-C14:0, periplasm)
   ATP [cytosol] + H2O [cytosol] + Phosphatidylglycerophosphate (ditetradecanoyl, n-C14:0) [cytosol] → ADP [cytosol] + H+ [cytosol] + Phosphatidylglycerophosphate (ditetradecanoyl, n-C14:0) [periplasm] + Phosphate [cytosol]
   Genes: MPB_bin_000002_contig_000001_1330 or MPB_bin_000002_contig_000001_1515

59. Phosphatidylglycerophosphate transport via ABC system (n-C14:1, periplasm)
   ATP [cytosol] + H2O [cytosol] + Phosphatidylglycerophosphate (ditetradec-7-enoyl, n-C14:1) [cytosol] → ADP [cytosol] + H+ [cytosol] + Phosphatidylglycerophosphate (ditetradec-7-enoyl, n-C14:1) [periplasm] + Phosphate [cytosol]
   Genes: MPB_bin_000002_contig_000001_1330 or MPB_bin_000002_contig_000001_1515

60. Phosphatidylglycerophosphate transport via ABC system (n-C16:0, periplasm)
   ATP [cytosol] + H2O [cytosol] + Phosphatidylglycerophosphate (dihexadecanoyl, n-C16:0) [cytosol] → ADP [cytosol] + H+ [cytosol] + Phosphatidylglycerophosphate (dihexadecanoyl, n-C16:0) [periplasm] + Phosphate [cytosol]
   Genes: MPB_bin_000002_contig_000001_1330 or MPB_bin_000002_contig_000001_1515

61. Phosphatidylglycerophosphate transport via ABC system (n-C16:1, periplasm)
   ATP [cytosol] + H2O [cytosol] + Phosphatidylglycerophosphate (dihexadec-9-enoyl, n-C16:1) [cytosol] → ADP [cytosol] + H+ [cytosol] + Phosphatidylglycerophosphate (dihexadec-9-enoyl, n-C16:1) [periplasm] + Phosphate [cytosol]
   Genes: MPB_bin_000002_contig_000001_1330 or MPB_bin_000002_contig_000001_1515

62. Phosphatidylglycerophosphate transport via ABC system (n-C18:0, periplasm)
   ATP [cytosol] + H2O [cytosol] + Phosphatidylglycerophosphate (dioctadecanoyl, n-C18:0) [cytosol] → ADP [cytosol] + H+ [cytosol] + Phosphatidylglycerophosphate (dioctadecanoyl, n-C18:0) [periplasm] + Phosphate [cytosol]
   Genes: MPB_bin_000002_contig_000001_1330 or MPB_bin_000002_contig_000001_1515

63. Phosphatidylglycerophosphate transport via ABC system (n-C18:1, periplasm)
   ATP [cytosol] + H2O [cytosol] + Phosphatidylglycerophosphate (dioctadec-11-enoyl, n-C18:1) [cytosol] → ADP [cytosol] + H+ [cytosol] + Phosphatidylglycerophosphate (dioctadec-11-enoyl, n-C18:1) [periplasm] + Phosphate [cytosol]
   Genes: MPB_bin_000002_contig_000001_1330 or MPB_bin_000002_contig_000001_1515

64. Pyrrolo quinoline quinone transport inner membrane
   Reduced pyrroloquinoline-quinone [cytosol] ⇌ Reduced pyrroloquinoline-quinone [periplasm]

65. Pyrrolo quinoline quinone transport inner membrane
   Pyrroloquinoline-quinone [cytosol] ⇌ Pyrroloquinoline-quinone [periplasm]

66. R 3 Hydroxy acid transport diffusion C120   periplasm
   3 Hydroxydodecanoic acid [periplasm] ⇌ 3 Hydroxydodecanoic acid [cytosol]

67. R 3 Hydroxy acid transport diffusion C140   periplasm
   3 Hydroxytetradecanoic acid [periplasm] ⇌ 3 Hydroxytetradecanoic acid [cytosol]

68. R 3 Hydroxy acid transport diffusion C160   periplasm
   3 Hydroxyhexadecanoic acid [periplasm] ⇌ 3 Hydroxyhexadecanoic acid [cytosol]

69. Sulfite transport via ABC system (periplasm)
   ATP [cytosol] + H2O [cytosol] + Sulfite [periplasm] → ADP [cytosol] + H+ [cytosol] + Phosphate [cytosol] + Sulfite [cytosol]
   Genes: MPB_bin_000002_contig_000001_791

70. Chromate transport via ABC system (periplasm)
   ATP [cytosol] + Chromate [periplasm] + H2O [cytosol] → ADP [cytosol] + Chromate [cytosol] + H+ [cytosol] + Phosphate [cytosol]
   Genes: MPB_bin_000002_contig_000001_791

71. Chromate transport out via proton antiport (cytoplasm to periplasm)
   Chromate [cytosol] + H+ [periplasm] → Chromate [periplasm] + H+ [cytosol]

Genes: MPB_bin_000002_contig_000001_499, MPB_bin_000002_contig_000001_1192, MPB_bin_000002_contig_000001_791, MPB_bin_000002_contig_000001_1643, MPB_bin_000002_contig_000001_1758, MPB_bin_000002_contig_000001_1234, MPB_bin_000002_contig_000001_1511, MPB_bin_000002_contig_000001_1523, MPB_bin_000002_contig_000001_886, MPB_bin_000002_contig_000001_1330, MPB_bin_000002_contig_000001_1515